One subsystem of AGORA2 Rhodococcus erythropolis PR4, a genome-scale metabolic model of Rhodococcus erythropolis PR4, version 2.01: 31 reactions and 38 genes.

reaction | equation | compartment | EC | gene rule | PMID
4-amino-4-deoxychorismate synthase | chorismate + L-glutamine → 4-amino-4-deoxychorismate + L-glutamate | cytosol | 2.6.1.85 | 234621.6.2341_21_22.peg or 234621.6.2341_21_22.peg or 234621.6.457_21.peg | -
4-aminobenzoate synthase | 4-amino-4-deoxychorismate → 4-Aminobenzoate + H+ + Pyruvate | cytosol | 4.1.3.38 | 234621.6.5375.peg | -
dihydropteroate synthase | 2-Amino-4-hydroxy-6-hydroxymethyl-7,8-dihydropteridine + 4-Aminobenzoate → Dihydropteroate + H2O | cytosol | 2.5.1.15 | g.461.peg.474 | -
dihydrofolate synthase | ATP + Dihydropteroate + L-glutamate → ADP + 7,8-Dihydrofolate + H+ + phosphate | cytosol | 6.3.2.12 | 234621.6.4322_11_19.peg | -
dihydrofolate reductase | 7,8-Dihydrofolate + NADP+ ⇌ Folate + NADPH | cytosol | 1.5.1.3 | g.461.peg.3765 or g.461.peg.2374 or g.461.peg.2996 or g.461.peg.3196 or g.461.peg.1052 or g.461.peg.3846 or g.461.peg.4092 | -
Dihydrofolate Reductase | 7,8-Dihydrofolate + H+ + NADPH ⇌ NADP+ + 5,6,7,8-Tetrahydrofolate | cytosol | 1.5.1.3 | 234621.6.2513_12.peg or 234621.6.2953_12.peg or 234621.6.3656_12.peg or 234621.6.3972_12.peg or 234621.6.4228_12.peg or 234621.6.4433_12.peg or 234621.6.5013_12.peg | -
Folylpolyglutamate Synthetase | ATP + 4 L-glutamate + 5,6,7,8-Tetrahydrofolate → pentaglutamyl folate (THF) + ADP + 3 H2O + H+ + phosphate | cytosol | 6.3.2.17 | 234621.6.peg.4322 | -
TetrahydrofolateL-glutamate gamma-ligase (ADP-forming) | ATP + L-glutamate + 5,6,7,8-Tetrahydrofolate → ADP + H+ + phosphate + Tetrahydrofolyl-[Glu](2) | cytosol | 6.3.2.17 | 234621.6.4322_11_19.peg | -
Glutamate formiminotransferase (EC 2.1.2.5) @ Glutamate formyltransferase | 5-Formiminotetrahydrofolate + L-glutamate ⇌ N-Formimidoyl-L-glutamate + H+ + 5,6,7,8-Tetrahydrofolate | cytosol | 2.1.2.5 | g.461.peg.2332 | -
Glycine Cleavage System | Glycine + NAD+ + 5,6,7,8-Tetrahydrofolate → CO2 + 5,10-Methylenetetrahydrofolate + NADH + Ammonium | cytosol | 2.1.2.10 | g.461.peg.4495 | -
methylenetetrahydrofolate reductase NADPH2 | 5-Methyltetrahydrofolate + NADP+ ⇌ 2 H+ + 5,10-Methylenetetrahydrofolate + NADPH | cytosol | 1.5.1.20 | g.461.peg.3566 | -
Methylenetetrahydrofolate Dehydrogenase (NADP) | 5,10-Methylenetetrahydrofolate + NADP+ ⇌ 5,10-Methenyltetrahydrofolate + NADPH | cytosol | 1.5.1.5 | (g.461.peg.1624 or g.461.peg.3175) and (g.461.peg.3175 or g.461.peg.1624) | -
aminomethyltransferase | 5-formyltetrahydrofolate(2-) + H+ ⇌ H2O + 5,10-Methenyltetrahydrofolate | cytosol | - | g.461.peg.4495 | -
Methenyltetrahydrofolate Cyclohydrolase | H2O + 5,10-Methenyltetrahydrofolate ⇌ 10-Formyltetrahydrofolate + H+ | cytosol | 3.5.4.9 | (g.461.peg.3175 or g.461.peg.1624) and (g.461.peg.3175 or g.461.peg.1624) | -
Folylpolyglutamate Synthetase (10Fthf) | 10-Formyltetrahydrofolate + ATP + 4 L-glutamate → 10-formyltetrahydrofolate-[Glu](5) + ADP + 3 H2O + H+ + phosphate | cytosol | 6.3.2.17 | g.461.peg.3235 and g.461.peg.3235 | -
formyltetrahydrofolate deformylase | 10-Formyltetrahydrofolate + H2O → Formate + H+ + 5,6,7,8-Tetrahydrofolate | cytosol | 3.5.1.10 | g.461.peg.1431 | -
dihydropteroate synthase | 4-Aminobenzoate + 6-hydroxymethyl-dihydropterin pyrophosphate → Dihydropteroate + Diphosphate | cytosol | 2.5.1.15 | 234621.6.peg.1073 | -
dihydropteroate synthase | 2-Amino-4-hydroxy-6-hydroxymethyl-7,8-dihydropteridine diphosphate + 4-Aminobenzoate → Dihydropteroate + Diphosphate | cytosol | 2.5.1.15 | 234621.6.1073.peg | -
alkaline phosphatase (Dihydroneopterin) | 7,8-dihydroneopterin 3-triphosphate(4-) + 3 H2O → Dihydroneopterin + 2 H+ + 3 phosphate | cytosol | 3.1.3.1 | g.461.peg.1266 | -
dihydroneopterin aldolase | Dihydroneopterin → 2-Amino-4-hydroxy-6-hydroxymethyl-7,8-dihydropteridine + glycolaldehyde | cytosol | 4.1.2.25 | 234621.6.1074_7.peg | -
2-amino-4-hydroxy-6-hydroxymethyldihydropteridine diphosphokinase | 2-Amino-4-hydroxy-6-hydroxymethyl-7,8-dihydropteridine + ATP → 2-Amino-4-hydroxy-6-hydroxymethyl-7,8-dihydropteridine diphosphate + AMP + H+ | cytosol | 2.7.6.3 | 234621.6.1075.peg | -
dihydroneopterin aldolase | Dihydroneopterin → 6-hydroxymethyl dihydropterin + glycolaldehyde | cytosol | 4.1.2.25 | 234621.6.peg.1074 | -
6-hydroxymethyl-dihydropterin pyrophosphokinase | 6-hydroxymethyl dihydropterin + ATP → 6-hydroxymethyl-dihydropterin pyrophosphate + AMP + H+ | cytosol | 2.7.6.3 | 234621.6.peg.1075 | -
Meso-diaminopimelate D-dehydrogenase | meso-2,6-Diaminoheptanedioate + H2O + NADP+ ⇌ H+ + L-2-Amino-6-oxopimelate + NADPH + Ammonium | cytosol | 1.4.1.16 | 234621.6.4394.peg or 234621.6.4456.peg | -
Dihydroneopterin triphosphate pyrophosphatase | 7,8-dihydroneopterin 3-triphosphate(4-) + H2O → Dihydroneopterin monophosphate + H+ + Diphosphate | cytosol | 3.6.1.- | - | -
Dihydroneopterin monophosphate dephosphorylase | Dihydroneopterin monophosphate + H2O → Dihydroneopterin + phosphate | cytosol | 3.6.1.- | - | -
5-Formethyltetrahydrofolate Cyclo-Ligase | 5-formyltetrahydrofolate(2-) + ATP → ADP + 5,10-Methenyltetrahydrofolate + phosphate | cytosol | 6.3.3.2 | g.461.peg.4484 | -
GTP 7, 8-8, 9-Dihydrolase | GTP + H2O → Formamidopyrimidine nucleoside triphosphate | cytosol | 3.5.4.16 | g.461.peg.372 | -
Formamidopyrimidine Nucleoside Triphosphate 7, 8-8, 9-Dihydrolase | Formamidopyrimidine nucleoside triphosphate + H2O → 2,5-Diaminopyrimidine nucleoside triphosphate + Formate + H+ | cytosol | 3.5.4.16 | g.461.peg.372 | -
GTP 7, 8-8, 9-Dihydrolase | 2,5-Diaminopyrimidine nucleoside triphosphate → 2,5-Diamino-6-(5-triphosphoryl-3,4-trihydroxy-2-oxopentyl)- amino-4-oxopyrimidine | cytosol | 3.5.4.16 | g.461.peg.372 | -
2-Amino-4-Hydroxy-6- (Erythro-1, 2, 3-Trihydroxypropyl) Dihydropteridine Triphosphate 7, 8-8, 9-Dihydrolase | 7,8-dihydroneopterin 3-triphosphate(4-) + H2O → 2,5-Diamino-6-(5-triphosphoryl-3,4-trihydroxy-2-oxopentyl)- amino-4-oxopyrimidine | cytosol | 3.5.4.16 | g.461.peg.372 | -

Subsystem: Folate metabolism